# Galactose metabolism - Bacillus sp. N1-1
KEGG pathway bacn00052
Organism: Bacillus sp. N1-1 (Prokaryotes > Bacteria > Bacilli > Bacillus)
Derived from the reference map by orthology, which does not show that the pathway is active here.
Only part of this genome's gene assignments is listed here.
Class: Metabolism > Carbohydrate metabolism

Reactions:
* UDP-alpha-D-galactose <=> UDP-glucose. UDP-glucose <=> UDP-alpha-D-galactose (R00291, EC 5.1.3.2). Catalysed by UDP-glucose 4-epimerase: galE (GNK04_19600), galE (GNK04_19670).
* D-Tagatose 6-phosphate <=> D-Tagatose 1,6-bisphosphate. D-Tagatose 6-phosphate + ATP <=> D-Tagatose 1,6-bisphosphate + ADP (R03236, EC 2.7.1.11). Catalysed by 6-phosphofructokinase 1: pfkA (GNK04_16235).
* D-Tagatose 6-phosphate <=> D-Tagatose 1,6-bisphosphate. CTP + D-Tagatose 6-phosphate <=> CDP + D-Tagatose 1,6-bisphosphate (R03237, EC 2.7.1.11). Catalysed by 6-phosphofructokinase 1: pfkA.
* D-Tagatose 6-phosphate <=> D-Tagatose 1,6-bisphosphate. UTP + D-Tagatose 6-phosphate <=> UDP + D-Tagatose 1,6-bisphosphate (R03238, EC 2.7.1.11). Catalysed by 6-phosphofructokinase 1: pfkA.
* D-Tagatose 6-phosphate <=> D-Tagatose 1,6-bisphosphate. ITP + D-Tagatose 6-phosphate <=> IDP + D-Tagatose 1,6-bisphosphate (R03239, EC 2.7.1.11). Catalysed by 6-phosphofructokinase 1: pfkA.
* alpha-D-Glucose <=> alpha-D-Glucose 6-phosphate. ATP + alpha-D-Glucose <=> ADP + alpha-D-Glucose 6-phosphate (R01786, EC 2.7.1.2). Catalysed by glucokinase: GNK04_19500.
* D-Glucose 1-phosphate <=> UDP-glucose. UTP + D-Glucose 1-phosphate <=> Diphosphate + UDP-glucose (R00289, EC 2.7.7.9). Catalysed by UTP--glucose-1-phosphate uridylyltransferase: galU (GNK04_19710), galU (GNK04_20615).
